One subsystem of iIS312_Epimastigote_20260219_7166 (ranaabarghout/kinGEMs), a genome-scale metabolic model of an organism or community that the file does not name: 30 reactions and 33 genes.
The model file names no subsystems; reactions are grouped by the subsystem or pathway that their identifiers have in BiGG, VMH, KEGG or MetaCyc, so a group may be only a fragment of its pathway.

1. Nucleoside diphosphate kinase  ATPIDP, EC 2.7.4.6
   ATP C10H12N5O13P3 + IDP => ADP C10H12N5O10P2 + ITP  (cytosol)
   Genes: TCDM_00105 or TCDM_02792
   Rhea 30349, 30347; KEGG R00722; MetaNetX MNXR101941

2. Nucleoside-diphophate kinase (ATP:IDP)
   ATP C10H12N5O13P3 + DIDP; 2'-deoxyinosine-5'-diphosphate(3-) + H+ => ADP C10H12N5O10P2 + DITP(4-)  (cytosol)
   Genes: TCDM_00105 or TCDM_02792

3. Guanylate kinase (GMP:ATP)
   ATP + GMP => ADP + GDP  (endoplasmic reticulum)
   Genes: TCDM_04894 or TCDM_06585

4. Deoxyguanylate kinase (dGMP:ATP)
   ATP + DGMP => ADP + DGDP  (endoplasmic reticulum)
   Genes: TCDM_04894 or TCDM_06585

5. Nucleoside-diphosphate kinase (ATP:GDP), nuclear, EC 2.7.4.6
   ATP + GDP => ADP + GTP  (nucleus)
   Genes: TCDM_00105 or TCDM_02792
   Rhea 27689, 27686; KEGG R00330; MetaNetX MNXR96119

6. Nucleoside-diphosphate kinase (ATP:UDP), nuclear, EC 2.7.4.6
   ATP + UDP => ADP + UTP  (nucleus)
   Genes: TCDM_00105 or TCDM_02792
   Rhea 25101, 25098; KEGG R00156; MetaNetX MNXR101935

7. Nucleoside-diphosphate kinase (ATP:CDP),nuclear, EC 2.7.4.6
   ATP + CDP => ADP + CTP  (nucleus)
   Genes: TCDM_00105 or TCDM_02792
   Rhea 25240, 25239; KEGG R00570; MetaNetX MNXR101936

8. Nucleoside-diphosphate kinase (ATP:dTDP), nuclear, EC 2.7.4.6
   ATP + DTDP => ADP + DTTP  (nucleus)
   Genes: TCDM_00105 or TCDM_02792
   Rhea 27682, 27684; KEGG R02093; MetaNetX MNXR101937

9. Nucleoside-diphosphate kinase (ATP:IDP), nuclear, EC 2.7.4.6
   ATP + IDP => ADP + ITP  (nucleus)
   Genes: TCDM_00105 or TCDM_02792
   Rhea 30349, 30347; KEGG R00722; MetaNetX MNXR101941

10. Nucleoside-diphophate kinase (ATP:IDP)
   ATP + DIDP; 2'-deoxyinosine-5'-diphosphate(3-) + H+ => ADP + DITP(4-)  (nucleus)
   Genes: TCDM_00105 or TCDM_02792

11. Ribonucleoside-diphosphate reductase (GDP), nuclear (tryparedoxin), EC 1.17.4.1
   GDP + Reduced tryparedoxin => DGDP + H2O + Oxidized tryparedoxin  (nucleus)
   Genes: TCDM_04552 or TCDM_08240

12. Nucleoside-diphosphate kinase (ATP:dGDP), nuclear, EC 2.7.4.6
   ATP + DGDP => ADP + DGTP  (nucleus)
   Genes: TCDM_00105 or TCDM_02792
   Rhea 27692, 27690; KEGG R01857; MetaNetX MNXR96118

13. Ribonucleoside-diphosphate reductase (CDP), nuclear (tryparedoxin), EC 1.17.4.1
   CDP + Reduced tryparedoxin => DCDP + H2O + Oxidized tryparedoxin  (nucleus)
   Genes: TCDM_04552 or TCDM_08241

14. Nucleoside-diphosphate kinase (ATP:dCDP), nuclear, EC 2.7.4.6
   ATP + DCDP => ADP + DCTP  (nucleus)
   Genes: TCDM_00105 or TCDM_02792
   Rhea 27678, 27681; KEGG R02326; MetaNetX MNXR101939

15. Ribonucleoside-diphosphate reductase (UDP), nuclear (tryparedoxin), EC 1.17.4.1
   Reduced tryparedoxin + UDP => DUDP + H2O + Oxidized tryparedoxin  (nucleus)
   Genes: TCDM_04552 or TCDM_08242

16. Nucleoside-diphosphate kinase (ATP:dUDP), nuclear, EC 2.7.4.6
   ATP + DUDP => ADP + DUTP  (nucleus)
   Genes: TCDM_00105 or TCDM_02792
   Rhea 28584, 28583; KEGG R02331; MetaNetX MNXR101938

17. Ribosylpyrimidine nucleosidase, EC 3.2.2.8, 3.2.2.1
   Guanosine + H2O => Guanine + D-Ribose  (cytosol)
   Genes: TCDM_00313
   Rhea 30774, 30771; KEGG R01677; MetaNetX MNXR100392

18. 1-(5'-Phosphoribosyl)-5-amino-4-imidazolecarboxamide:pyrophosphate phosphoribosyltransferase
   5-Amino-1-(5-Phospho-D-ribosyl)imidazole-4-carboxamide + Diphosphate => 5 Amino 4 imidazolecarboxyamide + 5-Phospho-alpha-D-ribose 1-diphosphate  (cytosol)
   Genes: TCDM_01381 or TCDM_01382

19. Ribonucleoside-diphosphate reductase, nuclear (tryparedoxin), EC 1.17.4.1
   ADP + Reduced tryparedoxin => DADP + H2O + Oxidized tryparedoxin  (nucleus)
   Genes: TCDM_04552 or TCDM_08240

20. Nucleoside-diphosphate kinase (ATP:dADP), nuclear, EC 2.7.4.6
   ATP + DADP => ADP + DATP  (nucleus)
   Genes: TCDM_00105 or TCDM_02792
   Rhea 27675, 27674; KEGG R01137; MetaNetX MNXR101940

21. Adenosine kinase
   Adenosine + ATP C10H12N5O13P3 => ADP C10H12N5O10P2 + AMP C10H12N5O7P + H+  (peroxisome/glyoxysome)
   Genes: TCDM_01513 or TCDM_02508

22. Adenosine kinase, mitochondria, EC 2.7.1.74, 2.7.1.20
   Adenosine + ATP C10H12N5O13P3 => ADP C10H12N5O10P2 + AMP + H+  (mitochondria)
   Genes: TCDM_01513 or TCDM_02509
   Rhea 20827, 20824; KEGG R00185; MetaNetX MNXR95456

23. Adenosine kinase
   Adenosine + ATP => ADP + AMP + H+  (endoplasmic reticulum)
   Genes: TCDM_01513 or TCDM_02510

24. Deoxyadenosine kinase, EC 2.7.1.74, 2.7.1.145, 2.7.1.76
   ATP C10H12N5O13P3 + Deoxyadenosine => ADP C10H12N5O10P2 + DAMP + H+  (cytosol)
   Rhea 23455, 23452; KEGG R02089; MetaNetX MNXR97079

25. Adenylate kinase  mitochondrial, EC 2.7.4.3
   AMP + ATP C10H12N5O13P3 => 2 ADP C10H12N5O10P2  (mitochondria)
   Genes: TCDM_03235 or TCDM_04158 or TCDM_08877 or TCDM_13770 or TCDM_13973 or TCDM_14420
   Rhea 12975, 12973; KEGG R00127; MetaNetX MNXR95450

26. Adenosine monophosphate deaminase
   AMP C10H12N5O7P + H2O => IMP + Ammonia  (peroxisome/glyoxysome)
   Genes: TCDM_06911 or TCDM_06912 or TCDM_07353 or TCDM_07809 or TCDM_07810 or TCDM_08771

27. IMP dehydrogenase, glycosome
   H2O + IMP + NAD+ => H+ + NADH + Xanthosine 5'-phosphate  (peroxisome/glyoxysome)
   Genes: TCDM_09871

28. Phosphoribosylpyrophosphate synthetase, EC 2.7.6.1
   ATP C10H12N5O13P3 + Alpha-D-Ribose 5-phosphate => AMP C10H12N5O7P + H+ + 5-Phospho-alpha-D-ribose 1-diphosphate  (cytosol)
   Genes: TCDM_01624 or TCDM_02935 or TCDM_04347 or TCDM_07491
   MetaNetX MNXR103215

29. Phosphoribosylpyrophosphate synthetase
   ATP C10H12N5O13P3 + Alpha-D-Ribose 5-phosphate => AMP C10H12N5O7P + H+ + 5-Phospho-alpha-D-ribose 1-diphosphate  (peroxisome/glyoxysome)
   Genes: TCDM_01624 or TCDM_02935 or TCDM_04347 or TCDM_07491

30. Hypoxanthine phosphoribosyltransferase (Hypoxanthine)
   Hypoxanthine + 5-Phospho-alpha-D-ribose 1-diphosphate => IMP + Diphosphate  (peroxisome/glyoxysome)
   Genes: TCDM_05590

Subsystem: Purine metabolism